Pathway: Sulfur cycle - Homoserinibacter sp. YIM 151385
KEGG pathway hom01320
Organism: Homoserinibacter sp. YIM 151385 (Prokaryotes > Bacteria > Actinomycetota > Homoserinibacter)
Derived from the reference map by orthology, which does not show that the pathway is active here.
Only part of this genome's gene assignments is listed here.
Class: Pathway map

Reactions
Hydrogen sulfide => L-Cysteine. O-Acetyl-L-serine + Hydrogen sulfide <=> L-Cysteine + Acetate (R00897, EC 2.5.1.47). Catalysed by cysteine synthase: cysK (OF852_04125).

Modules complete in this genome
Cysteine biosynthesis, serine => cysteine (M00021)
